Aminoacyl-tRNA biosynthesis - Corynebacterium pseudotuberculosis 258
KEGG pathway coe00970
Organism: Corynebacterium pseudotuberculosis 258 (Prokaryotes > Bacteria > Actinomycetota > Corynebacterium)
The steps and any description are KEGG's general ones. This genome's genes are matched to them by orthology.
Class: Genetic Information Processing > Translation

[Reactions]
* L-Asparaginyl-tRNA(Asn) => L-Aspartyl-tRNA(Asn). L-Asparaginyl-tRNA(Asn) + L-Glutamate + Orthophosphate + ADP <=> L-Aspartyl-tRNA(Asn) + L-Glutamine + ATP + H2O (R04212, EC 6.3.5.6). Catalysed by aspartyl-tRNA(Asn)/glutamyl-tRNA(Gln) amidotransferase subunit A: gatA (CP258_04540); aspartyl-tRNA(Asn)/glutamyl-tRNA(Gln) amidotransferase subunit B: gatB (CP258_04580); aspartyl-tRNA(Asn)/glutamyl-tRNA(Gln) amidotransferase subunit C: gatC (CP258_04535).
* Glutaminyl-tRNA => L-Glutamyl-tRNA(Gln). Glutaminyl-tRNA + L-Glutamate + Orthophosphate + ADP <=> L-Glutamyl-tRNA(Gln) + L-Glutamine + ATP + H2O (R03905, EC 6.3.5.7). Catalysed by aspartyl-tRNA(Asn)/glutamyl-tRNA(Gln) amidotransferase subunit A: gatA; aspartyl-tRNA(Asn)/glutamyl-tRNA(Gln) amidotransferase subunit B: gatB; aspartyl-tRNA(Asn)/glutamyl-tRNA(Gln) amidotransferase subunit C: gatC.
* L-Glutamate => L-Glutamyl-tRNA(Glu). tRNA(Glu) + L-Glutamate + ATP <=> L-Glutamyl-tRNA(Glu) + Diphosphate + AMP (R05578, EC 6.1.1.17). Catalysed by glutamyl-tRNA synthetase: CP258_00805, CP258_04690.

[Other genes on the map]
* CP258_00065: tRNA-Ala [K14218]
* CP258_00080: tRNA-Ala [K14218]
* CP258_08715: tRNA-Ala [K14218]
* CP258_00715: tRNA-Arg [K14219]
* CP258_00750: tRNA-Arg [K14219]
* CP258_03300: tRNA-Arg [K14219]
* CP258_04310: tRNA-Arg [K14219]
* CP258_08310: tRNA-Arg [K14219]
* CP258_07705: tRNA-Asn [K14220]
* CP258_08815: tRNA-Asp [K14221]
* CP258_08825: tRNA-Asp [K14221]
* CP258_06190: tRNA-Cys [K14222]
* CP258_04700: tRNA-Gln [K14223]
* CP258_04705: tRNA-Glu [K14224]
* CP258_04715: tRNA-Glu [K14224]
* CP258_08830: tRNA-Glu [K14224]
* CP258_06175: tRNA-Gly [K14225]
* CP258_06185: tRNA-Gly [K14225]
* CP258_06200: tRNA-Gly [K14225]
* CP258_08175: tRNA-Gly [K14225]
* CP258_09990: tRNA-Gly [K14225]
* CP258_08335: tRNA-His [K14226]
* CP258_00060: tRNA-Ile [K14227]
* CP258_00240: tRNA-Leu [K14228]
* CP258_03755: tRNA-Leu [K14228]
* CP258_04855: tRNA-Leu [K14228]
* CP258_05515: tRNA-Leu [K14228]
* CP258_08455: tRNA-Leu [K14228]
* CP258_08350: tRNA-Lys [K14229]
* CP258_08835: tRNA-Lys [K14229]
* CP258_01630: tRNA-Met [K14230]
* CP258_02925: tRNA-Met [K14230]
* CP258_07700: tRNA-Ile [K14230]
* CP258_08810: tRNA-Phe [K14231]
* CP258_01080: tRNA-Pro [K14232]
* CP258_05170: tRNA-Pro [K14232]
* CP258_08170: tRNA-Pro [K14232]
* CP258_00665: tRNA-Ser [K14233]
* CP258_00710: tRNA-Ser [K14233]
* CP258_00790: tRNA-Ser [K14233]
* CP258_00830: tRNA-Ser [K14233]
* CP258_01240: tRNA-Thr [K14234]
* CP258_01625: tRNA-Thr [K14234]
* CP258_09080: tRNA-Thr [K14234]
* CP258_01635: tRNA-Trp [K14235]
* CP258_01620: tRNA-Tyr [K14236]
* CP258_06170: tRNA-Val [K14237]
* CP258_06180: tRNA-Val [K14237]
* CP258_06195: tRNA-Val [K14237]
* CP258_07655: tRNA-Val [K14237]
